A KEGG organism pathway
Organism: Methylocystis heyeri (Prokaryotes > Bacteria > Alphaproteobacteria > Methylocystis)
Genes are placed on KEGG's reference pathway by orthology. The organism may not use every step.
Only part of this genome's gene assignments is listed here.

Reaction sequence 1
1) Ammonia => Hydroxylamine. Ammonia + Oxygen + Ubiquinol <=> Hydroxylamine + H2O + Ubiquinone (R00148, EC 1.14.99.39). Catalysed by methane/ammonia monooxygenase subunit B: H2LOC_011620, H2LOC_017535; methane/ammonia monooxygenase subunit C: H2LOC_003555, H2LOC_006305.
2) Hydroxylamine => Nitrite. Hydroxylamine + H2O + 4 Ferricytochrome c <=> Nitrite + 4 Ferrocytochrome c + 5 H+ (R10164, EC 1.7.2.6). Catalysed by hydroxylamine dehydrogenase: H2LOC_009200.

Further reactions
Nitrogen => Ammonia. 16 ATP + Nitrogen + 8 Reduced ferredoxin + 8 H+ + 16 H2O <=> 16 Orthophosphate + 16 ADP + 8 Oxidized ferredoxin + 2 Ammonia + Hydrogen (R05185, EC 1.18.6.1). Catalysed by nitrogenase molybdenum-iron protein alpha chain: nifD (H2LOC_019915); nitrogenase iron protein NifH: nifH (H2LOC_000370), nifH (H2LOC_019920); nitrogenase molybdenum-iron protein beta chain: nifK (H2LOC_019910).
Nitrogen => Ammonia. 12 Reduced ferredoxin + 12 H+ + Nitrogen + 40 ATP + 40 H2O <=> 12 Oxidized ferredoxin + 3 Hydrogen + 2 Ammonia + 40 ADP + 40 Orthophosphate (R12084, EC 1.18.6.2). Catalysed by vanadium-dependent nitrogenase alpha chain: vnfD (H2LOC_000360); vanadium-dependent nitrogenase beta chain: H2LOC_000350; vanadium nitrogenase delta subunit: vnfG (H2LOC_000355).
Nitric oxide => Nitrous oxide. 2 Nitric oxide + 2 Ferrocytochrome c + 2 H+ <=> Nitrous oxide + 2 Ferricytochrome c + H2O (R00294, EC 1.7.2.5). Catalysed by nitric oxide reductase subunit B: H2LOC_002990.
Nitrite => Ammonia. Ammonia + 3 NAD+ + 2 H2O <=> Nitrite + 3 NADH + 3 H+ (R00787, EC 1.7.1.4). Catalysed by nitrite reductase [NAD(P)H] small subunit: nirD (H2LOC_000480), H2LOC_002640; nitrite reductase [NAD(P)H] large subunit: H2LOC_000475, H2LOC_002635.

Name of this pathway: Nitrogen cycle - Methylocystis heyeri
KEGG pathway mhey01310
Class: Pathway map

Modules complete in this genome
Assimilatory nitrate reduction, nitrate => ammonia (M00531)
Nitrogen fixation, nitrogen => ammonia (M00175)
